A KEGG organism pathway
Organism: Shewanella sp. W3-18-1 (Prokaryotes > Bacteria > other Gammaproteobacteria > Shewanella)
The steps and any description are KEGG's general ones. This genome's genes are matched to them by orthology.

Reaction sequence 1 (genes listed for only part of it)
1. Palmitoyl-CoA => trans-Hexadec-2-enoyl-CoA. Palmitoyl-CoA + FAD <=> trans-Hexadec-2-enoyl-CoA + FADH2 (R01279, EC 1.3.99.-). Catalysed by acyl-CoA dehydrogenase: Sputw3181_2234, Sputw3181_2146.
2. trans-Hexadec-2-enoyl-CoA <=> (S)-3-Hydroxyhexadecanoyl-CoA. (S)-3-Hydroxyhexadecanoyl-CoA <=> trans-Hexadec-2-enoyl-CoA + H2O (R04738, EC 4.2.1.17). Catalysed by 3-hydroxyacyl-CoA dehydrogenase / enoyl-CoA hydratase / 3-hydroxybutyryl-CoA epimerase: Sputw3181_1549; 3-hydroxyacyl-CoA dehydrogenase / enoyl-CoA hydratase / 3-hydroxybutyryl-CoA epimerase / enoyl-CoA isomerase: Sputw3181_0013.
3. (S)-3-Hydroxyhexadecanoyl-CoA <=> 3-Oxopalmitoyl-CoA. (S)-3-Hydroxyhexadecanoyl-CoA + NAD+ <=> 3-Oxopalmitoyl-CoA + NADH + H+ (R04737, EC 1.1.1.35). Catalysed by 3-hydroxyacyl-CoA dehydrogenase / enoyl-CoA hydratase / 3-hydroxybutyryl-CoA epimerase: Sputw3181_1549; 3-hydroxyacyl-CoA dehydrogenase / enoyl-CoA hydratase / 3-hydroxybutyryl-CoA epimerase / enoyl-CoA isomerase: Sputw3181_0013.
4. 3-Oxopalmitoyl-CoA <=> Tetradecanoyl-CoA + Acetyl-CoA. Tetradecanoyl-CoA + Acetyl-CoA <=> CoA + 3-Oxopalmitoyl-CoA (R03991, EC 2.3.1.16). Catalysed by acetyl-CoA acyltransferase: Sputw3181_1548, Sputw3181_0012.
5. Tetradecanoyl-CoA => trans-Tetradec-2-enoyl-CoA. Tetradecanoyl-CoA + FAD <=> trans-Tetradec-2-enoyl-CoA + FADH2 (R03990, EC 1.3.99.-). Catalysed by acyl-CoA dehydrogenase: Sputw3181_2234, Sputw3181_2146.
6. trans-Tetradec-2-enoyl-CoA <=> (S)-3-Hydroxytetradecanoyl-CoA. (S)-3-Hydroxytetradecanoyl-CoA <=> trans-Tetradec-2-enoyl-CoA + H2O (R04740, EC 4.2.1.17). Catalysed by 3-hydroxyacyl-CoA dehydrogenase / enoyl-CoA hydratase / 3-hydroxybutyryl-CoA epimerase: Sputw3181_1549; 3-hydroxyacyl-CoA dehydrogenase / enoyl-CoA hydratase / 3-hydroxybutyryl-CoA epimerase / enoyl-CoA isomerase: Sputw3181_0013.
7. (S)-3-Hydroxytetradecanoyl-CoA <=> 3-Oxotetradecanoyl-CoA. (S)-3-Hydroxytetradecanoyl-CoA + NAD+ <=> 3-Oxotetradecanoyl-CoA + NADH (R04739, EC 1.1.1.35). Catalysed by 3-hydroxyacyl-CoA dehydrogenase / enoyl-CoA hydratase / 3-hydroxybutyryl-CoA epimerase: Sputw3181_1549; 3-hydroxyacyl-CoA dehydrogenase / enoyl-CoA hydratase / 3-hydroxybutyryl-CoA epimerase / enoyl-CoA isomerase: Sputw3181_0013.
8. 3-Oxotetradecanoyl-CoA <=> Lauroyl-CoA + Acetyl-CoA. Lauroyl-CoA + Acetyl-CoA <=> CoA + 3-Oxotetradecanoyl-CoA (R03858, EC 2.3.1.16). Catalysed by acetyl-CoA acyltransferase: Sputw3181_1548, Sputw3181_0012.
9. Lauroyl-CoA => 2-trans-Dodecenoyl-CoA. Lauroyl-CoA + FAD <=> 2-trans-Dodecenoyl-CoA + FADH2 (R03857, EC 1.3.99.-). Catalysed by acyl-CoA dehydrogenase: Sputw3181_2234, Sputw3181_2146.
10. 2-trans-Dodecenoyl-CoA <=> (S)-3-Hydroxydodecanoyl-CoA. (S)-3-Hydroxydodecanoyl-CoA <=> 2-trans-Dodecenoyl-CoA + H2O (R04170, EC 4.2.1.17). Catalysed by 3-hydroxyacyl-CoA dehydrogenase / enoyl-CoA hydratase / 3-hydroxybutyryl-CoA epimerase: Sputw3181_1549; 3-hydroxyacyl-CoA dehydrogenase / enoyl-CoA hydratase / 3-hydroxybutyryl-CoA epimerase / enoyl-CoA isomerase: Sputw3181_0013.
11. (S)-3-Hydroxydodecanoyl-CoA <=> 3-Oxododecanoyl-CoA. (S)-3-Hydroxydodecanoyl-CoA + NAD+ <=> 3-Oxododecanoyl-CoA + NADH + H+ (R04741, EC 1.1.1.35). Catalysed by 3-hydroxyacyl-CoA dehydrogenase / enoyl-CoA hydratase / 3-hydroxybutyryl-CoA epimerase: Sputw3181_1549; 3-hydroxyacyl-CoA dehydrogenase / enoyl-CoA hydratase / 3-hydroxybutyryl-CoA epimerase / enoyl-CoA isomerase: Sputw3181_0013.
12. 3-Oxododecanoyl-CoA <=> Decanoyl-CoA + Acetyl-CoA. Decanoyl-CoA + Acetyl-CoA <=> CoA + 3-Oxododecanoyl-CoA (R04742, EC 2.3.1.16). Catalysed by acetyl-CoA acyltransferase: Sputw3181_1548, Sputw3181_0012.
13. Decanoyl-CoA => trans-Dec-2-enoyl-CoA. Decanoyl-CoA + FAD <=> trans-Dec-2-enoyl-CoA + FADH2 (R04754, EC 1.3.99.-). Catalysed by acyl-CoA dehydrogenase: Sputw3181_2234, Sputw3181_2146.
14. trans-Dec-2-enoyl-CoA <=> (S)-Hydroxydecanoyl-CoA. (S)-Hydroxydecanoyl-CoA <=> trans-Dec-2-enoyl-CoA + H2O (R04744, EC 4.2.1.17). Catalysed by 3-hydroxyacyl-CoA dehydrogenase / enoyl-CoA hydratase / 3-hydroxybutyryl-CoA epimerase: Sputw3181_1549; 3-hydroxyacyl-CoA dehydrogenase / enoyl-CoA hydratase / 3-hydroxybutyryl-CoA epimerase / enoyl-CoA isomerase: Sputw3181_0013.
15. (S)-Hydroxydecanoyl-CoA <=> 3-Oxodecanoyl-CoA. Reaction R04743. No gene is listed for this step.
16. 3-Oxodecanoyl-CoA <=> Octanoyl-CoA + Acetyl-CoA. Octanoyl-CoA + Acetyl-CoA <=> CoA + 3-Oxodecanoyl-CoA (R03778, EC 2.3.1.16). Catalysed by acetyl-CoA acyltransferase: Sputw3181_1548, Sputw3181_0012.
17. Octanoyl-CoA => trans-Oct-2-enoyl-CoA. Octanoyl-CoA + FAD <=> trans-Oct-2-enoyl-CoA + FADH2 (R03777, EC 1.3.99.-). Catalysed by acyl-CoA dehydrogenase: Sputw3181_2234, Sputw3181_2146.
18. trans-Oct-2-enoyl-CoA <=> (S)-3-Hydroxyoctanoyl-CoA. (S)-3-Hydroxyoctanoyl-CoA <=> trans-Oct-2-enoyl-CoA + H2O (R04746, EC 4.2.1.17). Catalysed by 3-hydroxyacyl-CoA dehydrogenase / enoyl-CoA hydratase / 3-hydroxybutyryl-CoA epimerase: Sputw3181_1549; 3-hydroxyacyl-CoA dehydrogenase / enoyl-CoA hydratase / 3-hydroxybutyryl-CoA epimerase / enoyl-CoA isomerase: Sputw3181_0013.
19. (S)-3-Hydroxyoctanoyl-CoA <=> 3-Oxooctanoyl-CoA. (S)-3-Hydroxyoctanoyl-CoA + NAD+ <=> 3-Oxooctanoyl-CoA + NADH + H+ (R04745, EC 1.1.1.35). Catalysed by 3-hydroxyacyl-CoA dehydrogenase / enoyl-CoA hydratase / 3-hydroxybutyryl-CoA epimerase: Sputw3181_1549; 3-hydroxyacyl-CoA dehydrogenase / enoyl-CoA hydratase / 3-hydroxybutyryl-CoA epimerase / enoyl-CoA isomerase: Sputw3181_0013.
20. 3-Oxooctanoyl-CoA <=> Hexanoyl-CoA + Acetyl-CoA. Hexanoyl-CoA + Acetyl-CoA <=> CoA + 3-Oxooctanoyl-CoA (R04747, EC 2.3.1.16). Catalysed by acetyl-CoA acyltransferase: Sputw3181_1548, Sputw3181_0012.
21. Hexanoyl-CoA => trans-Hex-2-enoyl-CoA. Hexanoyl-CoA + FAD <=> trans-Hex-2-enoyl-CoA + FADH2 (R04751, EC 1.3.99.-). Catalysed by acyl-CoA dehydrogenase: Sputw3181_2234, Sputw3181_2146.
22. trans-Hex-2-enoyl-CoA <=> (S)-Hydroxyhexanoyl-CoA. (S)-Hydroxyhexanoyl-CoA <=> trans-Hex-2-enoyl-CoA + H2O (R04749, EC 4.2.1.17). Catalysed by 3-hydroxyacyl-CoA dehydrogenase / enoyl-CoA hydratase / 3-hydroxybutyryl-CoA epimerase: Sputw3181_1549; 3-hydroxyacyl-CoA dehydrogenase / enoyl-CoA hydratase / 3-hydroxybutyryl-CoA epimerase / enoyl-CoA isomerase: Sputw3181_0013.
23. (S)-Hydroxyhexanoyl-CoA <=> 3-Oxohexanoyl-CoA. (S)-Hydroxyhexanoyl-CoA + NAD+ <=> 3-Oxohexanoyl-CoA + NADH + H+ (R04748, EC 1.1.1.35). Catalysed by 3-hydroxyacyl-CoA dehydrogenase / enoyl-CoA hydratase / 3-hydroxybutyryl-CoA epimerase: Sputw3181_1549; 3-hydroxyacyl-CoA dehydrogenase / enoyl-CoA hydratase / 3-hydroxybutyryl-CoA epimerase / enoyl-CoA isomerase: Sputw3181_0013.
24. 3-Oxohexanoyl-CoA <=> Butanoyl-CoA + Acetyl-CoA. Acetyl-CoA + Butanoyl-CoA <=> CoA + 3-Oxohexanoyl-CoA (R01177, EC 2.3.1.16, 2.3.1.9). Catalysed by acetyl-CoA C-acetyltransferase: Sputw3181_2704; acetyl-CoA acyltransferase: Sputw3181_1548, Sputw3181_0012.
25. Butanoyl-CoA => Crotonoyl-CoA. Butanoyl-CoA + FAD <=> FADH2 + Crotonoyl-CoA (R01175, EC 1.3.99.-). Catalysed by acyl-CoA dehydrogenase: Sputw3181_2234, Sputw3181_2146.
26. Crotonoyl-CoA <=> (S)-3-Hydroxybutanoyl-CoA. (S)-3-Hydroxybutanoyl-CoA <=> Crotonoyl-CoA + H2O (R03026, EC 4.2.1.17). Catalysed by 3-hydroxyacyl-CoA dehydrogenase / enoyl-CoA hydratase / 3-hydroxybutyryl-CoA epimerase: Sputw3181_1549; 3-hydroxyacyl-CoA dehydrogenase / enoyl-CoA hydratase / 3-hydroxybutyryl-CoA epimerase / enoyl-CoA isomerase: Sputw3181_0013.
27. (S)-3-Hydroxybutanoyl-CoA <=> Acetoacetyl-CoA. (S)-3-Hydroxybutanoyl-CoA + NAD+ <=> Acetoacetyl-CoA + NADH + H+ (R01975, EC 1.1.1.35). Catalysed by 3-hydroxyacyl-CoA dehydrogenase / enoyl-CoA hydratase / 3-hydroxybutyryl-CoA epimerase: Sputw3181_1549; 3-hydroxyacyl-CoA dehydrogenase / enoyl-CoA hydratase / 3-hydroxybutyryl-CoA epimerase / enoyl-CoA isomerase: Sputw3181_0013.
28. Acetoacetyl-CoA <=> Acetyl-CoA. 2 Acetyl-CoA <=> CoA + Acetoacetyl-CoA (R00238, EC 2.3.1.16, 2.3.1.9). Catalysed by acetyl-CoA C-acetyltransferase: Sputw3181_2704; acetyl-CoA acyltransferase: Sputw3181_1548, Sputw3181_0012.

Further reactions
  Hexadecanoic acid <=> Palmitoyl-CoA. ATP + Hexadecanoic acid + CoA <=> AMP + Palmitoyl-CoA + Diphosphate (R01280, EC 6.2.1.3). Catalysed by long-chain-fatty-acid---CoA ligase: Sputw3181_2264, Sputw3181_3197, Sputw3181_4017, Sputw3181_3774.
  (S)-3-Hydroxybutanoyl-CoA <=> (R)-3-Hydroxybutanoyl-CoA (R03276, EC 5.1.2.3). Catalysed by 3-hydroxyacyl-CoA dehydrogenase / enoyl-CoA hydratase / 3-hydroxybutyryl-CoA epimerase: Sputw3181_1549; 3-hydroxyacyl-CoA dehydrogenase / enoyl-CoA hydratase / 3-hydroxybutyryl-CoA epimerase / enoyl-CoA isomerase: Sputw3181_0013.
  cis,cis-3,6-Dodecadienoyl-CoA <=> trans,cis-Lauro-2,6-dienoyl-CoA (R04756, EC 5.3.3.8). Catalysed by 3-hydroxyacyl-CoA dehydrogenase / enoyl-CoA hydratase / 3-hydroxybutyryl-CoA epimerase / enoyl-CoA isomerase: Sputw3181_0013.
  Primary alcohol <=> Aldehyde. Primary alcohol + NAD+ <=> Aldehyde + NADH + H+ (R00623, EC 1.1.1.1). Catalysed by S-(hydroxymethyl)glutathione dehydrogenase / alcohol dehydrogenase: Sputw3181_1835; acetaldehyde dehydrogenase / alcohol dehydrogenase: Sputw3181_2214; alcohol dehydrogenase: Sputw3181_2860.

The pathway described above: Fatty acid degradation - Shewanella sp. W3-18-1
KEGG pathway shw00071
Class: Metabolism > Lipid metabolism

Modules complete in this genome
  beta-Oxidation, acyl-CoA synthesis (M00086)
  beta-Oxidation (M00087)
